# Cardiolipin Biosynthesis CL(18:1(9Z)/22:6(4Z,7Z,10Z,13Z,16Z,19Z)/18:0/20:5(5Z,8Z,11Z,14Z,17Z)) (SMP0293800)

Organism: Mus musculus
Category: Metabolite Pathway / Metabolic

## Reactions among these elements
1. Dihydroxyacetone phosphate + NADH => Glycerol 3-phosphate + NAD; enzyme: Glycerol-3-phosphate dehydrogenase [NAD(+)], cytoplasmic (Gpd1)
2. Oleoyl-CoA + Glycerol 3-phosphate => Coenzyme A + LysoPA(18:1(9Z)/0:0); enzyme: Glycerol-3-phosphate acyltransferase (Gpam), glycerol-3-phosphate acyltransferase
3. LysoPA(18:1(9Z)/0:0) + Docosahexaenoyl-CoA => PA(18:1(9Z)/22:6(4Z,7Z,10Z,13Z,16Z,19Z)) + Coenzyme A; enzyme: 1-Acyl-sn-glycerol-3-phosphate acyltransferase epsilon (Agpat5)
4. Cytidine triphosphate + PA(18:1(9Z)/22:6(4Z,7Z,10Z,13Z,16Z,19Z)) => Pyrophosphate + CDP-DG(18:1(9Z)/22:6(4Z,7Z,10Z,13Z,16Z,19Z)); enzyme: Phosphatidate cytidylyltransferase 2 (Cds2)
5. CDP-DG(18:1(9Z)/22:6(4Z,7Z,10Z,13Z,16Z,19Z)) + Glycerol 3-phosphate => PGP(18:1(9Z)/22:6(4Z,7Z,10Z,13Z,16Z,19Z)) + Cytidine monophosphate; enzyme: CDP-diacylglycerol--glycerol-3-phosphate 3-phosphatidyltransferase, mitochondrial (Pgs1)

## Proteins
Glycerol-3-phosphate dehydrogenase [NAD(+)], cytoplasmic (Gpd1, P13707); Glycerol-3-phosphate dehydrogenase [NAD(+)], cytoplasmic (Gpd1, Q5DTS5); 1-Acyl-sn-glycerol-3-phosphate acyltransferase epsilon (Agpat5, Q9D1E8); 1-acyl-sn-glycerol-3-phosphate acyltransferase epsilon (Agpat5, Q8CGN6); Phosphatidate cytidylyltransferase 2 (Cds2, Q99L43); Phosphatidate cytidylyltransferase 2 (Cds2, Q6NSU1); CDP-diacylglycerol--glycerol-3-phosphate 3-phosphatidyltransferase, mitochondrial (Pgs1, Q8BHF7); CDP-diacylglycerol--glycerol-3-phosphate 3-phosphatidyltransferase, mitochondrial (Pgs1, Q8R4R7); Phosphatidylglycerophosphatase and protein-tyrosine phosphatase 1 (Ptpmt1, Q66GT5); Phosphatidylglycerophosphatase and protein-tyrosine phosphatase 1 (Ptpmt1, Q9D622); Glycerol-3-phosphate acyltransferase; Cardiolipin synthase

## Genes in the diagram
Gpam, Crls1

## Metabolites
CDP-DG(18:0/20:5(5Z,8Z,11Z,14Z,17Z)); CDP-DG(18:1(9Z)/22:6(4Z,7Z,10Z,13Z,16Z,19Z)); Coenzyme A; Cytidine monophosphate; Cytidine triphosphate; Dihydroxyacetone phosphate; Docosahexaenoyl-CoA; Glycerol 3-phosphate; Hydrogen Ion; LysoPA(18:1(9Z)/0:0); NAD; NADH; Oleoyl-CoA; PA(18:1(9Z)/22:6(4Z,7Z,10Z,13Z,16Z,19Z)); PG(16:0/16:0); PGP(18:1(9Z)/22:6(4Z,7Z,10Z,13Z,16Z,19Z)); Phosphate; Pyrophosphate; Water

## Description
Cardiolipin (CL) is an important component of the inner mitochondrial membrane where it constitutes about 20% of the total lipid composition. It is essential for the optimal function of numerous enzymes that are involved in mitochondrial energy metabolism (Wikipedia). Cardiolipin biosynthesis occurs mainly in the mitochondria, but there also exists an alternative synthesis route for CDP-diacylglycerol that takes place in the endoplasmic reticulum. This second route may supplement this pathway. All membrane-localized enzymes are coloured dark green in the image. First, dihydroxyacetone phosphate (or glycerone phosphate) from glycolysis is used by the cytosolic enzyme glycerol-3-phosphate dehydrogenase [NAD(+)] to synthesize sn-glycerol 3-phosphate. Second, the mitochondrial outer membrane enzyme glycerol-3-phosphate acyltransferase esterifies an acyl-group to the sn-1 position of sn-glycerol 3-phosphate to form 1-acyl-sn-glycerol 3-phosphate (lysophosphatidic acid or LPA). Third, the enzyme 1-acyl-sn-glycerol-3-phosphate acyltransferase converts LPA into phosphatidic acid (PA or 1,2-diacyl-sn-glycerol 3-phosphate) by esterifying an acyl-group to the sn-2 position of the glycerol backbone. PA is then transferred to the inner mitochondrial membrane to continue cardiolipin synthesis. Fourth, magnesium-dependent phosphatidate cytidylyltransferase catalyzes the conversion of PA into CDP-diacylglycerol. Fifth, CDP-diacylglycerol--glycerol-3-phosphate 3-phosphatidyltransferase synthesizes phosphatidylglycerophosphate (PGP). Sixth, phosphatidylglycerophosphatase and protein-tyrosine phosphatase dephosphorylates PGP to form phosphatidylglycerol (PG). Last, cardiolipin synthase catalyzes the synthesis of cardiolipin by transferring a phosphatidyl group from a second CDP-diacylglycerol to PG. It requires a divalent metal cation cofactor.

## References
PMID 3027100, PMID 3755721, PMID 3015943, PMID 1721057, PMID 16682971, PMID 16141072